D-xylose degradation V in Phenylobacterium zucineum
Subsystem of Phenylobacterium-zucineum (paromita98/RECONSTRUCTION-OF-GENOME-SCALE-METABOLIC-MODEL), a genome-scale metabolic model of Phenylobacterium zucineum. It holds 5 reactions and 8 genes.

reaction | equation | compartment | EC | gene rule | PMID
D-xylose:NAD+ 1-oxidoreductase | NAD + Xylose <=> H+ + NADH + D-Xylonolactone | cytosol | 1.1.1.175 | NC_011144_1_2826106_2825363 | -
D-xylose:NAD+ 1-oxidoreductase | NAD + alpha-D-Xylose <=> H+ + NADH + D-Xylonolactone | cytosol | 1.1.1.175 | NC_011144_1_2826106_2825363 | -
D-Xylonate hydro-lyase | D-Xylonate => H2O + 2-Dehydro-3-deoxy-D-xylonate | cytosol | 4.2.1.82 | NC_011144_1_2209947_2208301 | -
2-dehydro-3-deoxy-D-arabinonate hydro-lyase (2,5-dioxopentanoate-forming) | 2-Dehydro-3-deoxy-D-xylonate => H2O + 2,5-Dioxopentanoate | cytosol | 4.2.1.141 | NC_011144_1_2828639_2827569 | -
2,5-dioxopentanoate:NADP+ 5-oxidoreductase | H2O + NADP + 2,5-Dioxopentanoate <=> 2 H+ + 2-Oxoglutarate + NADPH | cytosol | 1.2.1.3, 1.1.1.70 | NC_011144_1_1133377_1131989 or NC_011144_1_1842043_1843404 or NC_011144_1_2233759_2232326 or NC_011144_1_2827533_2826115 or NC_011144_1_3263137_3261725 | -